Lactobacillus agilis DSM 20509 (Tjmoutinho/Lactobacillus): D-Glutamine and D-glutamate metabolism
Organism: Ligilactobacillus agilis DSM 20509
3 reactions and 3 genes.
The model file names no subsystems; reactions are grouped by the subsystem or pathway that their identifiers have in BiGG, VMH, KEGG or MetaCyc, so a group may be only a fragment of its pathway.

- L-Glutamate ⇌ D-Glutamate in the cytosol. glutamate racemase (EC 5.1.1.3), encoded by 1423718_._3_._peg_._1032 or 1423718_._3_._peg_._1672.
- ATP + D-Glutamate + UDP-N-acetylmuramoyl-L-alanine → ADP + Phosphate + H+ + UDP-N-acetylmuramoyl-L-alanyl-D-glutamate in the cytosol. UDP-N-acetylmuramoyl-L-alanine:D-glutamate ligase(ADP-forming) (EC 6.3.2.9), encoded by 1423718_._3_._peg_._1662.
- ATP + L-Alanine + UDP-MurNAc → ADP + Phosphate + H+ + UDP-N-acetylmuramoyl-L-alanine in the cytosol. UDP-N-acetylmuramate:L-alanine ligase (ADP-forming) (EC 6.3.2.8), no gene assigned.

Genes: 1423718_._3_._peg_._1662, 1423718_._3_._peg_._1032, 1423718_._3_._peg_._1672